2775506928_genes (wtscott31/megasphaera-mjr8396c-gem): glyoxylate cycle
Organism: Megasphaera sp. MJR8396C
8 reactions and 1 gene.

1. (S)-malate:NAD+ oxidoreductase, EC 1.1.1.37
   NAD + L-Malate <-> H+ + NADH + Oxaloacetate  (cytosol)

2. citrate hydroxymutase, EC 4.2.1.3
   Citrate <-> Isocitrate  (cytosol)
   Genes: 2776381977

3. isocitrate hydro-lyase (cis-aconitate-forming), EC 4.2.1.3
   Isocitrate <-> H2O + cis-Aconitate  (cytosol)
   Genes: 2776381977

4. citrate hydro-lyase (cis-aconitate-forming), EC 4.2.1.3
   Citrate <-> H2O + cis-Aconitate  (cytosol)
   Genes: 2776381977

5. isocitrate hydro-lyase (cis-aconitate-forming), EC 4.2.1.3
   D-threo-Isocitric acid <-> H2O + cis-Aconitate  (cytosol)
   Genes: 2776381977

6. isocitrate hydro-lyase (cis-aconitate-forming), EC 4.2.1.3
   D-erythro-Isocitric acid <-> H2O + cis-Aconitate  (cytosol)
   Genes: 2776381977

7. citrate hydroxymutase, EC 4.2.1.3
   Citrate <-> D-threo-Isocitric acid  (cytosol)
   Genes: 2776381977

8. citrate hydroxymutase, EC 4.2.1.3
   Citrate <-> D-erythro-Isocitric acid  (cytosol)
   Genes: 2776381977